One subsystem of Lactobacillus reuteri strain 482_54 (Tjmoutinho/Lactobacillus), a genome-scale metabolic model of Limosilactobacillus reuteri: 19 reactions and 29 genes.
The model file names no subsystems; reactions are grouped by the subsystem or pathway that their identifiers have in BiGG, VMH, KEGG or MetaCyc, so a group may be only a fragment of its pathway.

reaction | equation | compartment | EC | gene rule | PMID
ITP:oxaloacetate carboxy-lyase (adding ITP; phosphoenolpyruvate-forming) | Oxaloacetate + ITP <=> CO2 + Phosphoenolpyruvate + IDP | cytosol | 4.1.1.32 | 1598_._177_._peg_._1276 | -
ATP:pyruvate 2-O-phosphotransferase | ATP + Pyruvate <=> ADP + Phosphoenolpyruvate + H+ | cytosol | 2.7.1.40 | 1598_._177_._peg_._1885 | -
2-phospho-D-glycerate hydro-lyase (phosphoenolpyruvate-forming) | 2-Phospho-D-glycerate <=> H2O + Phosphoenolpyruvate | cytosol | 4.2.1.11 | 1598_._177_._peg_._1709 or 1598_._177_._peg_._1255 | -
D-Glyceraldehyde-3-phosphate:NAD+ oxidoreductase(phosphorylating) | NAD + Phosphate + Glyceraldehyde3-phosphate <=> NADH + H+ + 1,3-Bisphospho-D-glycerate | cytosol | 1.2.1.12, 1.2.1.59 | 1598_._177_._peg_._1712 | -
ATP:3-phospho-D-glycerate 1-phosphotransferase | ATP + 3-Phosphoglycerate <=> ADP + 1,3-Bisphospho-D-glycerate | cytosol | 2.7.2.3 | 1598_._177_._peg_._1711 | -
3-phospho-D-glycerate 1,2-phosphomutase | H+ + 1,3-Bisphospho-D-glycerate <=> DPG | cytosol | 5.4.2.1, 5.4.2.4 | 1598_._177_._peg_._2050 | -
GTP:oxaloacetate carboxy-lyase (adding GTP;phosphoenolpyruvate-forming) | Oxaloacetate + GTP => CO2 + GDP + Phosphoenolpyruvate | cytosol | 4.1.1.32 | 1598_._177_._peg_._1276 | -
(S)-Lactate:NAD+ oxidoreductase | NAD + L-Lactate <=> NADH + Pyruvate + H+ | cytosol | 1.1.1.27 | (1598_._177_._peg_._1001 or 1598_._177_._peg_._1060 or 1598_._177_._peg_._1480 or 1598_._177_._peg_._1823 or 1598_._177_._peg_._343 or 1598_._177_._peg_._705) or (1598_._177_._peg_._1001 or 1598_._177_._peg_._1060 or 1598_._177_._peg_._1480 or 1598_._177_._peg_._1823 or 1598_._177_._peg_._343 or 1598_._177_._peg_._705) | -
pyruvate:thiamin diphosphate acetaldehydetransferase (decarboxylating) | Pyruvate + TPP + H+ => CO2 + 2-Hydroxyethyl-ThPP | cytosol | 1.2.4.1, 2.2.1.6, 4.1.1.1 | 1598_._177_._peg_._772 or (1598_._177_._peg_._1600 and 1598_._177_._peg_._1601) | -
2-(alpha-Hydroxyethyl)thiamine diphosphate:lipoamide | Lipoamide + 2-Hydroxyethyl-ThPP <=> TPP + S-Acetyldihydrolipoamide | cytosol | 1.2.4.1 | 1598_._177_._peg_._1600 and 1598_._177_._peg_._1601 | -
acetyl-CoA:enzyme N6-(dihydrolipoyl)lysine S-acetyltransferase | Acetyl-CoA + Dihydrolipoamide <=> CoA + S-Acetyldihydrolipoamide | cytosol | 2.3.1.12 | 1598_._177_._peg_._1599 | -
D-glyceraldehyde-3-phosphate aldose-ketose-isomerase | Glyceraldehyde3-phosphate <=> Glycerone-phosphate | cytosol | 5.3.1.1 | 1598_._177_._peg_._1710 or 1598_._177_._peg_._2193 | -
2-Phospho-D-glycerate 2,3-phosphomutase | 2-Phospho-D-glycerate <=> 3-Phosphoglycerate | cytosol | 5.4.2.1, 5.4.2.11, 5.4.2.12 | 1598_._177_._peg_._1627 or 1598_._177_._peg_._749 | -
Ethanol:NAD+ oxidoreductase | NAD + Ethanol <=> NADH + H+ + Acetaldehyde | cytosol | 1.1.1.1, 1.1.1.71 | (1598_._177_._peg_._2059 or 1598_._177_._peg_._272 or 1598_._177_._peg_._528 or 1598_._177_._peg_._966) or (1598_._177_._peg_._2059 or 1598_._177_._peg_._272 or 1598_._177_._peg_._528 or 1598_._177_._peg_._966) | -
alpha-D-Glucose 1-phosphate 1,6-phosphomutase | Glucose-1-phosphate <=> D-glucose-6-phosphate | cytosol | 5.4.2.2, 5.4.2.5 | 1598_._177_._peg_._1244 | -
alpha-D-Glucose 6-phosphate ketol-isomerase | D-glucose-6-phosphate <=> beta-D-Glucose 6-phosphate | cytosol | 5.1.3.15, 5.3.1.9 | 1598_._177_._peg_._933 | -
beta-D-Glucose 6-phosphate ketol-isomerase | beta-D-Glucose 6-phosphate <=> D-fructose-6-phosphate | cytosol | 5.3.1.9 | 1598_._177_._peg_._933 | -
ATP:beta-D-glucose 6-phosphotransferase | ATP + beta-D-Glucose <=> ADP + H+ + beta-D-Glucose 6-phosphate | cytosol | 2.7.1.1, 2.7.1.2 | 1598_._177_._peg_._2009 | -
D-glucose 1-epimerase | D-Glucose <=> beta-D-Glucose | cytosol | 5.1.3.3 | 1598_._177_._peg_._265 | -

Genes: 1598_._177_._peg_._1600, 1598_._177_._peg_._1601, 1598_._177_._peg_._1276, 1598_._177_._peg_._1885, 1598_._177_._peg_._1712, 1598_._177_._peg_._933, 1598_._177_._peg_._1001, 1598_._177_._peg_._1060, 1598_._177_._peg_._1480, 1598_._177_._peg_._1823, 1598_._177_._peg_._343, 1598_._177_._peg_._705, 1598_._177_._peg_._1710, 1598_._177_._peg_._2193, 1598_._177_._peg_._1599, 1598_._177_._peg_._2009, 1598_._177_._peg_._1711, 1598_._177_._peg_._1627, 1598_._177_._peg_._749, 1598_._177_._peg_._2059, 1598_._177_._peg_._272, 1598_._177_._peg_._528, 1598_._177_._peg_._966, 1598_._177_._peg_._772, 1598_._177_._peg_._1709, 1598_._177_._peg_._1255, 1598_._177_._peg_._2050, 1598_._177_._peg_._1244, 1598_._177_._peg_._265

Subsystem: Glycolysis / Gluconeogenesis